One subsystem of SRR9275122.asm1 (Gibbons-Lab/2021_microbiome_course_data), a genome-scale metabolic model of an organism or community that the file does not name: 58 reactions and 13 genes.
The model file names no subsystems; reactions are grouped by the subsystem or pathway that their identifiers have in BiGG, VMH, KEGG or MetaCyc, so a group may be only a fragment of its pathway.

reaction | equation | compartment | EC | gene rule | PMID
3 hydroxyacyl CoA dehydratase  3 hydroxynonanoyl CoA | H2O + Nona 2 enoyl CoA <=> 3 Hydroxynonanoyl CoA | cytosol | - | k141_485_2 | -
3 hydroxyacyl CoA dehydrogenase  3 oxononaryl CoA | 3 Hydroxynonanoyl CoA + Nicotinamide adenine dinucleotide => 3 Oxononanoyl CoA + H+ + Nicotinamide adenine dinucleotide - reduced | cytosol | - | k141_351_12 | -
3 hydroxyacyl CoA dehydratase  3 hydroxy 6 acetylthiohexanoyl CoA | 6 acetylthiohex 2 enoyl CoA + H2O <=> 3 Hydroxy 6 acetylthiohexanoyl CoA | cytosol | - | k141_485_2 | -
3 hydroxyacyl CoA dehydrogenase  3 oxo 6acetylthiohexanoyl CoA | 3 Hydroxy 6 acetylthiohexanoyl CoA + Nicotinamide adenine dinucleotide => 3 Oxo 6 acetylthiohexanoyl CoA + H+ + Nicotinamide adenine dinucleotide - reduced | cytosol | - | k141_351_12 | -
3 hydroxyacyl CoA dehydratase  3 hydroxy  11Z  octadecenyl CoA | 3 hydroxy 11Z octadecenyl CoA <=> H2O + Trans cis octadeca 2 11 dienoyl CoA | cytosol | - | k141_485_2 | -
Acyl CoA dehydrogenase  vaccenyl CoA | Flavin adenine dinucleotide oxidized + Vaccenyl coenzyme A <=> Flavin adenine dinucleotide reduced + Trans cis octadeca 2 11 dienoyl CoA | cytosol | - | - | -
3 hydroxyacyl CoA dehydratase  3 hydroxy  7Z  tetradecenyl CoA | S 3 hydroxy 7Z tetradecenyl CoA <=> H2O + Trans cis tetradeca 2 7 dienoyl CoA | cytosol | - | k141_485_2 | -
3 hydroxyacyl CoA dehydratase  3 hydroxy  5Z  dodedecenyl CoA | S 3 hydroxy 5Z dodedecenyl CoA <=> Trans cis dodedeca 2 5 dienoyl CoA + H2O | cytosol | - | k141_485_2 | -
3 hydroxyacyl CoA dehydratase  3 hydroxy  5Z  tetradecenyl CoA | 3-hydroxy-(5Z)-dodecenoyl-CoA <=> H2O + Trans cis tetradeca 2 5 dienoyl CoA | cytosol | - | k141_485_2 | -
3 hydroxyacyl CoA dehydratase  3 hydroxy  5Z 8Z  tetradec dienyl CoA | S 3 hydroxy 5Z 8Z tetradecedienyl CoA <=> H2O + Trans cis cis tetradec 2 5 8 trienoyl CoA | cytosol | - | k141_485_2 | -
3 hydroxyacyl CoA dehydratase  3 hydroxy  6Z  dodedecenyl CoA | S 3 hydroxy 6Z dodedecenyl CoA <=> Trans cis dodedec 2 6 dienoyl CoA + H2O | cytosol | - | k141_485_2 | -
3 hydroxyacyl CoA dehydratase  3 hydroxy  4Z  decenyl CoA | 3 Hydroxy 4Z decenoyl CoA <=> 2 trans 4 cis decadienoyl CoA + H2O | cytosol | - | k141_485_2 | -
Linoleoyl-CoA hydrolase (18:2(9Z,12Z)) | H2O + Linoleic coenzyme A => Coenzyme A + H+ + Linoleic acid (all cis C18:2) n-6 | cytosol | 3.1.2.2 | - | -
Fatty acid  CoA ligase  tetradecenoate | ATP + Coenzyme A + Tetradecenoate (n-C14:1) => AMP + Diphosphate + Tetradecenoyl-CoA (n-C14:1CoA) | cytosol | 6.2.1.3 | k141_360_13 or k141_62_16 or k141_74_11 or k141_84_3 or k141_88_50 | -
Fatty acid CoA ligase  octadecenoate transport via vectoral Co A coupling | ATP [cytosol] + Coenzyme A [cytosol] + H+ [periplasm] + Vaccenic acid [periplasm] => AMP [cytosol] + H+ [cytosol] + Diphosphate [cytosol] + Vaccenyl coenzyme A [cytosol] | several | - | k141_221_1 or k141_62_16 | -
Palmitoyl Coenzyme A Hydrolase | H2O + Vaccenyl coenzyme A => Coenzyme A + H+ + Vaccenic acid | cytosol | - | - | -
Fatty acid  CoA ligase  hexanoate | ATP + Coenzyme A + Hexanoate (n-C6:0) => AMP + Hexanoyl-CoA (n-C6:0CoA) + Diphosphate | cytosol | - | k141_62_16 | -
Fatty acid  CoA ligase  heptanoate transport via vectoral Co A coupling | ATP [cytosol] + Coenzyme A [cytosol] + H+ [periplasm] + Heptanoate [periplasm] => AMP [cytosol] + H+ [cytosol] + Heptanoyl-COA [cytosol] + Diphosphate [cytosol] | several | - | k141_221_1 or k141_62_16 | -
Acyl CoA dehydrogenase  heptanoyl CoA | Flavin adenine dinucleotide oxidized + Heptanoyl-COA + 2 H+ <=> Flavin adenine dinucleotide reduced + Hep 2 enoyl CoA | cytosol | - | - | -
3 hydroxyacyl CoA dehydratase  3 hydroxyheptanoyl CoA | H2O + Hep 2 enoyl CoA <=> 3 Hydroxyheptanoyl CoA | cytosol | - | k141_485_2 | -
3 hydroxyacyl CoA dehydrogenase   3 oxoheptaryl CoA | 3 Hydroxyheptanoyl CoA + Nicotinamide adenine dinucleotide => 3 oxoheptanoyl CoA + H+ + Nicotinamide adenine dinucleotide - reduced | cytosol | - | k141_351_12 | -
Acetyl CoA C acyltransferase  3 oxoheptaryl CoA | 3 oxoheptanoyl CoA + Coenzyme A => Acetyl-CoA + Pentanoyl-CoA | cytosol | - | - | -
Fatty acid synthase  n C80   lumped reaction | Acetyl-CoA + 8 H+ + 3 Malonyl CoA + 6 Nicotinamide adenine dinucleotide phosphate - reduced => 3 CO2 + 4 Coenzyme A + 2 H2O + 6 Nicotinamide adenine dinucleotide phosphate + Octanoate (n-C8:0) | cytosol | 2.3.1.85 | k141_605_18 | -
Fatty acid synthase  n C100 | 3 H+ + Malonyl CoA + 2 Nicotinamide adenine dinucleotide phosphate - reduced + Octanoate (n-C8:0) => CO2 + Coenzyme A + Decanoate (n-C10:0) + H2O + 2 Nicotinamide adenine dinucleotide phosphate | cytosol | 2.3.1.85 | k141_605_18 | -
Fatty acid synthase  n C120 | Decanoate (n-C10:0) + 3 H+ + Malonyl CoA + 2 Nicotinamide adenine dinucleotide phosphate - reduced => CO2 + Coenzyme A + Dodecanoate (n-C12:0) + H2O + 2 Nicotinamide adenine dinucleotide phosphate | cytosol | 2.3.1.85 | k141_605_18 | -
Fatty acid synthase  n C140 | Dodecanoate (n-C12:0) + 3 H+ + Malonyl CoA + 2 Nicotinamide adenine dinucleotide phosphate - reduced => CO2 + Coenzyme A + H2O + 2 Nicotinamide adenine dinucleotide phosphate + Tetradecanoate (n-C14:0) | cytosol | 2.3.1.85 | k141_116_38 or k141_605_18 | -
Fatty acid synthase  n C160 | 3 H+ + Malonyl CoA + 2 Nicotinamide adenine dinucleotide phosphate - reduced + Tetradecanoate (n-C14:0) => CO2 + Coenzyme A + H2O + Hexadecanoate (n-C16:0) + 2 Nicotinamide adenine dinucleotide phosphate | cytosol | 2.3.1.85 | k141_605_18 | -
Fatty acid synthase  n C180 | 3 H+ + Hexadecanoate (n-C16:0) + Malonyl CoA + 2 Nicotinamide adenine dinucleotide phosphate - reduced => CO2 + Coenzyme A + H2O + 2 Nicotinamide adenine dinucleotide phosphate + Octadecanoate (n-C18:0) | cytosol | 2.3.1.85 | k141_605_18 | -
Fatty acid synthase  n C181 | 4 H+ + Hexadecanoate (n-C16:0) + Malonyl CoA + 3 Nicotinamide adenine dinucleotide phosphate - reduced + O2 => CO2 + Coenzyme A + 3 H2O + 3 Nicotinamide adenine dinucleotide phosphate + Octadecenoate (n-C18:1) | cytosol | - | k141_605_18 | -
Fatty acid synthase  n C161 | 4 H+ + Malonyl CoA + 3 Nicotinamide adenine dinucleotide phosphate - reduced + O2 + Tetradecanoate (n-C14:0) => CO2 + Coenzyme A + 3 H2O + Hexadecenoate (n-C16:1) + 3 Nicotinamide adenine dinucleotide phosphate | cytosol | - | k141_605_18 | -
Long-Chain-Fatty-Acid Coenzyme A Ligase | ATP + Coenzyme A + Dodecanoate (n-C12:0) => AMP + Dodecanoyl-CoA (n-C12:0CoA) + Diphosphate | cytosol | - | k141_360_13 or k141_62_16 or k141_74_11 or k141_84_3 or k141_88_50 | -
Fatty acid CoA thioesterase  pentanoate | H2O + Pentanoyl-CoA => Coenzyme A + H+ + Pentanoate | cytosol | - | - | -
Fatty acid  CoA ligase  pentanoate | ATP + Coenzyme A + Pentanoate => AMP + Diphosphate + Pentanoyl-CoA | cytosol | - | k141_62_16 | -
Fatty acid CoA thioesterase  heptanoate | H2O + Heptanoyl-COA => Coenzyme A + H+ + Heptanoate | cytosol | - | - | -
Acyl-CoA synthetase (7:0) | ATP + Coenzyme A + Heptanoate => AMP + Heptanoyl-COA + Diphosphate | cytosol | - | k141_62_16 or k141_88_50 | -
Fatty acid  CoA ligase  Phenyl decanoate transport via vectoral Co A coupling | ATP [cytosol] + Coenzyme A [cytosol] + H+ [periplasm] + 10 Phenyldecanoic acid [periplasm] => AMP [cytosol] + H+ [cytosol] + Phenyl Decanoyl CoA Phe C100CoA [cytosol] + Diphosphate [cytosol] | several | - | k141_221_1 or k141_62_16 | -
Acyl CoA dehydrogenase  Phenyldecanoyl CoA | Flavin adenine dinucleotide oxidized + Phenyl Decanoyl CoA Phe C100CoA + 2 H+ <=> Flavin adenine dinucleotide reduced + Phenyl deca 2 enoyl CoA | cytosol | - | k141_134_2 | -
Fatty acid  CoA ligase  Phenyl pentanoate transport via vectoral Co A coupling | ATP [cytosol] + Coenzyme A [cytosol] + H+ [periplasm] + 5 phenylvaleric acid [periplasm] => AMP [cytosol] + H+ [cytosol] + Diphosphate [cytosol] + Phenyl Pentanoyl CoA Phe C50CoA [cytosol] | several | - | k141_221_1 or k141_62_16 | -
Acyl CoA dehydrogenase  Phenylpentanoyl CoA | Flavin adenine dinucleotide oxidized + Phenyl Pentanoyl CoA Phe C50CoA + 2 H+ <=> Flavin adenine dinucleotide reduced + Phenyl pent 2 enoyl CoA | cytosol | - | k141_134_2 | -
Fatty acid  CoA ligase  Phenyl hexanoate transport via vectoral Co A coupling | ATP [cytosol] + Coenzyme A [cytosol] + H+ [periplasm] + 6 Phenylhexanoic acid [periplasm] => AMP [cytosol] + H+ [cytosol] + Phenyl Hexanoyl CoA Phe C160CoA [cytosol] + Diphosphate [cytosol] | several | - | k141_221_1 or k141_62_16 | -
Acyl CoA dehydrogenase  Phenylhexanoyl CoA | Flavin adenine dinucleotide oxidized + Phenyl Hexanoyl CoA Phe C160CoA + 2 H+ <=> Flavin adenine dinucleotide reduced + Phenyl hexa 2 enoyl CoA | cytosol | - | k141_134_2 | -
Fatty acid  CoA ligase  Phenyl heptanoate transport via vectoral Co A coupling | ATP [cytosol] + Coenzyme A [cytosol] + H+ [periplasm] + 7 Phenylheptanoic acid [periplasm] => AMP [cytosol] + H+ [cytosol] + Phenyl Heptanoyl CoA Phe C70CoA [cytosol] + Diphosphate [cytosol] | several | - | k141_221_1 or k141_62_16 | -
Acyl CoA dehydrogenase  Phenylheptanoyl CoA | Flavin adenine dinucleotide oxidized + Phenyl Heptanoyl CoA Phe C70CoA + 2 H+ <=> Flavin adenine dinucleotide reduced + Phenyl hepta 2 enoyl CoA | cytosol | - | k141_134_2 | -
Fatty acid  CoA ligase  Phenyl octanoate transport via vectoral Co A coupling | ATP [cytosol] + Coenzyme A [cytosol] + H+ [periplasm] + 8 Phenyloctanoic acid [periplasm] => AMP [cytosol] + H+ [cytosol] + Phenyl Octanoyl CoA Phe C80CoA [cytosol] + Diphosphate [cytosol] | several | - | k141_221_1 or k141_62_16 | -
Acyl CoA dehydrogenase  Phenyloctanoyl CoA | Flavin adenine dinucleotide oxidized + Phenyl Octanoyl CoA Phe C80CoA + 2 H+ <=> Flavin adenine dinucleotide reduced + Phenyl octa 2 enoyl CoA | cytosol | - | k141_134_2 | -
Fatty acid  CoA ligase  Phenyl nonanoate transport via vectoral Co A coupling | ATP [cytosol] + Coenzyme A [cytosol] + H+ [periplasm] + 9 Phenylnonanoic acid [periplasm] => AMP [cytosol] + H+ [cytosol] + Phenyl nonanoyl CoA Phe C90CoA [cytosol] + Diphosphate [cytosol] | several | - | k141_221_1 or k141_62_16 | -
Acyl CoA dehydrogenase  Phenylnonanoyl CoA | Flavin adenine dinucleotide oxidized + Phenyl nonanoyl CoA Phe C90CoA + 2 H+ <=> Flavin adenine dinucleotide reduced + Phenyl nona 2 enoyl CoA | cytosol | - | k141_134_2 | -
3 hydroxyacyl CoA dehydrogenase  3 oxo  11Z  octadecenyl CoA | 3 hydroxy 11Z octadecenyl CoA + Nicotinamide adenine dinucleotide => 3 oxo 11Z octadecenyl CoA + H+ + Nicotinamide adenine dinucleotide - reduced | cytosol | - | k141_351_12 | -
Acetyl CoA C acyltransferase  cis hexadec 9 enoyl CoA | 3 oxo 11Z octadecenyl CoA + Coenzyme A => Acetyl-CoA + Hexadecenoyl-CoA (n-C16:1CoA) | cytosol | - | - | -
3 hydroxyacyl CoA dehydrogenase  3 oxo  7Z  tetradecenyl CoA | S 3 hydroxy 7Z tetradecenyl CoA + Nicotinamide adenine dinucleotide => 3 oxo 7Z tetradecenyl CoA + H+ + Nicotinamide adenine dinucleotide - reduced | cytosol | - | k141_351_12 | -
3 hydroxyacyl CoA dehydrogenase  3 oxo  5Z  dodedecenyl CoA | S 3 hydroxy 5Z dodedecenyl CoA + Nicotinamide adenine dinucleotide => 3 oxo 5Z dodedecenyl CoA + H+ + Nicotinamide adenine dinucleotide - reduced | cytosol | - | k141_351_12 | -
3 hydroxyacyl CoA dehydrogenase  3 oxo  5Z  tetradecenyl CoA | 3-hydroxy-(5Z)-dodecenoyl-CoA + Nicotinamide adenine dinucleotide => 3 oxo 5Z tetradecenyl CoA + H+ + Nicotinamide adenine dinucleotide - reduced | cytosol | - | k141_351_12 | -
3 hydroxyacyl CoA dehydrogenase  3 oxo  5Z 8Z  tetradec dienyl CoA | S 3 hydroxy 5Z 8Z tetradecedienyl CoA + Nicotinamide adenine dinucleotide => 3 oxo 5Z 8Z tetradec dienyl CoA + H+ + Nicotinamide adenine dinucleotide - reduced | cytosol | - | k141_351_12 | -
3 hydroxyacyl CoA dehydrogenase  3 oxo  6Z  dodedecenyl CoA | S 3 hydroxy 6Z dodedecenyl CoA + Nicotinamide adenine dinucleotide => 3 oxo 6Z dodedecenyl CoA + H+ + Nicotinamide adenine dinucleotide - reduced | cytosol | - | k141_351_12 | -
3 hydroxyacyl CoA dehydrogenase  3 oxo  4Z  decenyl CoA | 3 Hydroxy 4Z decenoyl CoA + Nicotinamide adenine dinucleotide => 3 oxo 4Z decenoyl CoA + H+ + Nicotinamide adenine dinucleotide - reduced | cytosol | - | k141_351_12 | -
Malonyl-CoA Decarboxylase cytoplasmic | H+ + Malonyl CoA => Acetyl-CoA + CO2 | cytosol | 4.1.1.9 | k141_117_8 and k141_39_6 | -
Fatty acid CoA thioesterase  nonanoate | H2O + Nonanoyl CoA => Coenzyme A + H+ + Nonanoate | cytosol | - | - | -
Fatty acid  CoA ligase  nonanoic acid | ATP + Coenzyme A + Nonanoate => AMP + Nonanoyl CoA + Diphosphate | cytosol | - | k141_62_16 | -

Genes: k141_134_2, k141_485_2, k141_360_13, k141_62_16, k141_74_11, k141_84_3, k141_88_50, k141_221_1, k141_605_18, k141_116_38, k141_351_12, k141_117_8, k141_39_6

Subsystem: Fatty Acid Metabolism